Recon2.2_FBC_gene_names_fixed (PhysiCelldFBA/dfba_sbml_models): Valine, leucine, and isoleucine metabolism
Organism: an organism or community that the file does not name
39 reactions and 38 genes.
The model file names no subsystems; reactions are grouped by the subsystem or pathway that their identifiers have in BiGG, VMH, KEGG or MetaCyc, so a group may be only a fragment of its pathway.

1. isoleucine transaminase, EC 2.6.1.42
   2-oxoglutarate(2-) + L-isoleucine <-> 3-methyl-2-oxovalerate + L-glutamate(1-)  (cytoplasm)
   Genes: HGNC_976

2. leucine transaminase, EC 2.6.1.42, 2.6.1.6, 2.6.1.67
   2-oxoglutarate(2-) + L-leucine <-> 4-methyl-2-oxopentanoate + L-glutamate(1-)  (cytoplasm)
   Genes: HGNC_976

3. RE1266, EC 1.13.11
   4-methyl-2-oxopentanoate + dioxygen -> 3-hydroxyisovaleric acid + carbon dioxide  (cytoplasm)

4. RE2292, EC 1.1.1, 1.1.1.345
   (R)-2-hydroxy-4-methylpentanoate + NAD(1-) <-> 4-methyl-2-oxopentanoate + proton + NADH(2-)  (cytoplasm)

5. valine transaminase, EC 2.6.1.42, 2.6.1.6
   2-oxoglutarate(2-) + L-valine <-> 3-methyl-2-oxobutanoate + L-glutamate(1-)  (cytoplasm)
   Genes: HGNC_976

6. Methylmalonyl-CoA decarboxylase, peroxisomal, EC 4.1.1.41, 4.1.1.9
   proton + (S)-methylmalonyl-CoA(5-) -> carbon dioxide + propionyl-CoA(4-)  (peroxisome)
   Genes: HGNC_7150

7. L-threonine deaminase, EC 4.3.1.19
   L-threonine -> 2-oxobutanoate + ammonium  (cytoplasm)
   Genes: HGNC_10691 or HGNC_30404

8. L-3-aminoisobutyrate transaminase, mitochondrial, EC 2.6.1.40
   2-methyl-3-oxopropanoate + L-glutamate(1-) <-> (S)-3-aminoisobutyric acid + 2-oxoglutarate(2-)  (mitochondrion)

9. isoleucine transaminase, mitochondrial, EC 2.6.1.42
   2-oxoglutarate(2-) + L-isoleucine <-> 3-methyl-2-oxovalerate + L-glutamate(1-)  (mitochondrion)
   Genes: HGNC_977

10. 2-oxoisovalerate dehydrogenase (acylating; 3-methyl-2-oxopentanoate), mitochondrial, EC 1.2.1, 1.2.1.25
   3-methyl-2-oxovalerate + coenzyme A(4-) + NAD(1-) -> 2-methylbutanoyl-CoA(4-) + carbon dioxide + NADH(2-)  (mitochondrion)
   Genes: (HGNC_2698 and HGNC_987 and HGNC_986 and HGNC_2898) or (HGNC_2698 and HGNC_2898 and HGNC_987 and HGNC_986)

11. acyl-CoA dehydrogenase (2-methylbutanoyl-CoA), mitochondrial, EC 1.3.99.3
   2-methylbutanoyl-CoA(4-) + FAD -> 2-methylcrotonoyl-CoA(4-) + FADH2(2-)  (mitochondrion)
   Genes: HGNC_89 or HGNC_91

12. 2-Methylprop-2-enoyl-CoA (2-Methylbut-2-enoyl-CoA), mitochondrial, EC 4.2.1.17
   2-methylcrotonoyl-CoA(4-) + water <-> (2S,3S)-3-hydroxy-2-methylbutanoyl-CoA(4-)  (mitochondrion)
   Genes: HGNC_3151 or (HGNC_4801 and HGNC_4803)

13. 3-hydroxyacyl-CoA dehydrogenase (2-Methylacetoacetyl-CoA), mitochondrial, EC 1.1.1.178, 1.1.1.35
   (2S,3S)-3-hydroxy-2-methylbutanoyl-CoA(4-) + NAD(1-) <-> 2-methylacetoacetyl-CoA(4-) + proton + NADH(2-)  (mitochondrion)
   Genes: HGNC_3247 or HGNC_4799 or HGNC_4800

14. acetyl-CoA C-acetyltransferase, mitochondrial, EC 2.3.1.16, 2.3.1.9
   2-methylacetoacetyl-CoA(4-) + coenzyme A(4-) <-> acetyl-CoA(4-) + propionyl-CoA(4-)  (mitochondrion)
   Genes: HGNC_4803 or HGNC_83 or HGNC_93

15. Propionyl-CoA carboxylase, mitochondrial, EC 6.4.1.3
   ATP(4-) + hydrogencarbonate + propionyl-CoA(4-) -> ADP(3-) + proton + (S)-methylmalonyl-CoA(5-) + hydrogenphosphate  (mitochondrion)
   Genes: HGNC_8653 and HGNC_8654

16. methylcrotonoyl-CoA carboxylase, mitochondrial, EC 6.4.1.4
   3-methylbut-2-enoyl-CoA(4-) + ATP(4-) + hydrogencarbonate <-> trans-3-methylglutaconyl-CoA(5-) + ADP(3-) + proton + hydrogenphosphate  (mitochondrion)
   Genes: HGNC_6936 and HGNC_6937

17. methylglutaconyl-CoA hydratase (reversible), mitochondrial, EC 4.2.1.18
   trans-3-methylglutaconyl-CoA(5-) + water <-> (3S)-3-hydroxy-3-methylglutaryl-CoA  (mitochondrion)
   Genes: HGNC_890

18. RE2453
   2-methylcrotonoyl-CoA(4-) + ATP(4-) + hydrogencarbonate <-> 2-methylglutaconyl-CoA + ADP(3-) + proton + hydrogenphosphate  (mitochondrion)
   Genes: HGNC_6936 or HGNC_6937

19. RE2454
   2-methylglutaconyl-CoA + water <-> 2-methylglutaconic acid + coenzyme A(4-) + proton  (mitochondrion)
   Genes: HGNC_6936 or HGNC_6937

20. methylmalonate-semialdehyde dehydrogenase, EC 1.2.1.27
   2-methyl-3-oxopropanoate + coenzyme A(4-) + NAD(1-) -> carbon dioxide + NADH(2-) + propionyl-CoA(4-)  (mitochondrion)
   Genes: HGNC_7179

21. 3-hydroxyisobutyrate dehydrogenase, mitochondrial, EC 1.1.1.31
   3-hydroxy-2-isobutyrate + NAD(1-) <-> 2-methyl-3-oxopropanoate + proton + NADH(2-)  (mitochondrion)
   Genes: HGNC_4907

22. malonate-semialdehyde dehydrogenase (acetylating), mitochondrial, EC 1.2.1.18
   2-methyl-3-oxopropanoate + coenzyme A(4-) + NAD(1-) -> proton + (R)-methylmalonyl-CoA(5-) + NADH(2-)  (mitochondrion)

23. methylmalonyl-CoA epimerase/racemase, EC 5.1.99.1
   (R)-methylmalonyl-CoA(5-) <-> (S)-methylmalonyl-CoA(5-)  (mitochondrion)
   Genes: HGNC_16732

24. Methylmalonyl-CoA decarboxylase, mitochondrial, EC 4.1.1.41, 4.1.1.9
   proton + (S)-methylmalonyl-CoA(5-) -> carbon dioxide + propionyl-CoA(4-)  (mitochondrion)
   Genes: HGNC_7150

25. (S)-Methylmalonyl-CoA hydrolase Propanoate metabolism EC:3.1.2.17
   water + (S)-methylmalonyl-CoA(5-) <-> methylmalonic acid + coenzyme A(4-) + proton  (mitochondrion)

26. (S)-Methylmalonate semialdehyde:NAD+ oxidoreductase Valine, leucine and isoleucine degradation EC:1.2.1.3
   2-methyl-3-oxopropanoate + water + NAD(1-) <-> methylmalonic acid + 2 proton + NADH(2-)  (mitochondrion)
   Genes: HGNC_403 or HGNC_404 or HGNC_407 or HGNC_412 or HGNC_877

27. 2-oxoisovalerate dehydrogenase (acylating; 4-methyl-2-oxopentaoate), mitochondrial, EC 1.2.1, 1.2.1.25
   4-methyl-2-oxopentanoate + coenzyme A(4-) + NAD(1-) -> carbon dioxide + isovaleryl-CoA(4-) + NADH(2-)  (mitochondrion)
   Genes: (HGNC_2698 and HGNC_987 and HGNC_986 and HGNC_2898) or (HGNC_2698 and HGNC_2898 and HGNC_987 and HGNC_986)

28. acyl-CoA dehydrogenase (isovaleryl-CoA), mitochondrial, EC 1.3.8.4, 1.3.8.7, 1.3.99.10
   FAD + isovaleryl-CoA(4-) -> 3-methylbut-2-enoyl-CoA(4-) + FADH2(2-)  (mitochondrion)
   Genes: HGNC_6186

29. 3-Methylbutanoyl-CoA:(acceptor) 2,3-oxidoreductase Valine, leucine and isoleucine degradation EC:1.3.99.10
   isovaleryl-CoA(4-) + coenzyme Q10 -> 3-methylbut-2-enoyl-CoA(4-) + ubiquinol-10  (mitochondrion)
   Genes: HGNC_6186

30. 2-oxoisovalerate dehydrogenase (acylating; 3-methyl-2-oxobutanoate), mitochondrial, EC 1.2.1.25
   3-methyl-2-oxobutanoate + coenzyme A(4-) + NAD(1-) -> carbon dioxide + isobutyryl-CoA(4-) + NADH(2-)  (mitochondrion)
   Genes: (HGNC_2698 and HGNC_987 and HGNC_986 and HGNC_2898) or (HGNC_2698 and HGNC_2898 and HGNC_987 and HGNC_986)

31. acyl-CoA dehydrogenase (isobutyryl-CoA), mitochondrial, EC 1.3.8, 1.3.99.3
   FAD + isobutyryl-CoA(4-) -> methacrylyl-CoA + FADH2(2-)  (mitochondrion)
   Genes: HGNC_87 or HGNC_89

32. 3-hydroxyacyl-CoA dehydratase (3-hydroxyisobutyryl-CoA) (mitochondria), EC 4.2.1.17
   methacrylyl-CoA + water <-> 3-hydroxy-2-methylpropanoyl-CoA  (mitochondrion)
   Genes: HGNC_3151 or (HGNC_4801 and HGNC_4803)

33. 3-hydroxyisobutyryl-CoA hydrolase, mitochondrial, EC 3.1.2.4
   3-hydroxy-2-methylpropanoyl-CoA + water -> 3-hydroxy-2-isobutyrate + coenzyme A(4-) + proton  (mitochondrion)

34. (S)-3-Hydroxyisobutyryl-CoA hydro-lyase Valine, leucine and isoleucine degradation EC:4.2.1.17
   methacrylyl-CoA + water -> 3-hydroxy-2-methylpropanoyl-CoA(4-)  (mitochondrion)
   Genes: HGNC_3151 and HGNC_3247 and HGNC_4801

35. 2-Methylpropanoyl-CoA:oxygen 2,3-oxidoreductase Valine, leucine and isoleucine degradation EC:1.3.99.2
   isobutyryl-CoA(4-) + coenzyme Q10 -> methacrylyl-CoA + ubiquinol-10  (mitochondrion)
   Genes: HGNC_90

36. methylmalonyl-CoA mutase, EC 5.4.99.2
   (R)-methylmalonyl-CoA(5-) <-> succinyl-CoA(5-)  (mitochondrion)
   Genes: HGNC_7526

37. 3-oxoacid CoA-transferase, EC 2.8.3.5
   acetoacetate + succinyl-CoA(5-) -> acetoacetyl-CoA(4-) + succinate(2-)  (mitochondrion)
   Genes: HGNC_18606 or HGNC_8527

38. (S)-2-methylbutanoyl-CoA:acceptor 2,3-oxidoreductase Valine, leucine and isoleucine degradation EC:1.3.99.12
   2-methylbutanoyl-CoA(4-) + coenzyme Q10 -> 2-methylcrotonoyl-CoA(4-) + ubiquinol-10  (mitochondrion)
   Genes: HGNC_91

39. leucine transaminase, mitochondrial, EC 2.6.1.42, 2.6.1.6, 2.6.1.67
   2-oxoglutarate(2-) + L-leucine <-> 4-methyl-2-oxopentanoate + L-glutamate(1-)  (mitochondrion)
   Genes: HGNC_977